38293.0 (lanl/friendlyNets): D-Glutamine and D-glutamate metabolism
Organism: Photobacterium damselae
3 reactions and 3 genes.
The model file names no subsystems; reactions are grouped by the subsystem or pathway that their identifiers have in BiGG, VMH, KEGG or MetaCyc, so a group may be only a fragment of its pathway.

1. UDP-N-acetylmuramate:L-alanine ligase (ADP-forming) (rxn02286_c0), EC 6.3.2.8
   ATP + L-Alanine + UDP-MurNAc → UDP-N-acetylmuramoyl-L-alanine + ADP + Phosphate + H+  (cytosol)
   Genes: WP_036763197.1

2. UDP-N-acetylmuramoyl-L-alanine:D-glutamate ligase(ADP-forming) (rxn02008_c0), EC 6.3.2.9
   D-Glutamate + ATP + UDP-N-acetylmuramoyl-L-alanine → ADP + Phosphate + H+ + UDP-N-acetylmuramoyl-L-alanyl-D-glutamate  (cytosol)
   Genes: WP_068968355.1

3. glutamate racemase (rxn00193_c0), EC 5.1.1.3
   L-Glutamate ⇌ D-Glutamate  (cytosol)
   Genes: WP_154139757.1